Butanoate metabolism in Escherichia coli N1
Subsystem of AGORA2 Escherichia coli N1, a genome-scale metabolic model of Escherichia coli N1, version 2.01. It holds 13 reactions and 12 genes.

- 2-Oxoglutarate + proton + Nicotinamide adenine dinucleotide - reduced ⇌ 2-hydroxyglutarate + Nicotinamide adenine dinucleotide in the cytosol. 2-hydroxyglutarate dehydrogenase (EC 1.1.99.2), encoded by WP_001817039.1.
- 2-hydroxyglutarate + Acetyl-CoA + proton ⇌ 2-hydroxyglutaryl-CoA + Acetate in the cytosol. (E)-Glutaconate CoA-transferase (2-hydroxyglutarate) (EC 2.8.3.12), encoded by WP_000106754.1.
- Acetoacetyl-CoA + Acetate ⇌ Acetoacetate + Acetyl-CoA in the cytosol. Acetyl-CoA:acetoacetyl-CoA transferase, reversible (EC 2.8.3.8), encoded by ECN1_RS14525 and ECN1_RS14525.
- Acetate + Butanoyl-CoA ⇌ Acetyl-CoA + Butyrate in the cytosol. Acetyl-CoA:butyrate-CoA transferase, reversible (EC 2.8.3.8), encoded by ECN1_RS14525 and ECN1_RS14525.
- Acetyl-CoA + Glutaconic acid + proton ⇌ Acetate + Glutaconoyl-CoA in the cytosol. (E)-Glutaconate CoA-transferase, encoded by WP_000106754.1.
- Flavin adenine dinucleotide oxidized + glutaryl-CoA(5-) + proton → crotonoyl-CoA(4-) + Carbon dioxide + Flavin adenine dinucleotide reduced in the cytosol. glutaryl-CoA dehydrogenase (EC 1.3.8.6), no gene assigned.
- crotonoyl-CoA(4-) + proton + Nicotinamide adenine dinucleotide - reduced ⇌ Butanoyl-CoA + Nicotinamide adenine dinucleotide in the cytosol. acyl-CoA dehydrogenase (butanoyl-CoA) (EC 1.3.8.1), encoded by ECN1_RS20925.
- Butanoyl-CoA + Flavin adenine dinucleotide oxidized → crotonoyl-CoA(4-) + Flavin adenine dinucleotide reduced in the cytosol. acyl-CoA dehydrogenase (butanoyl-CoA), encoded by WP_072141625.1.
- D-Malate + Nicotinamide adenine dinucleotide → Carbon dioxide + Nicotinamide adenine dinucleotide - reduced + Pyruvate in the cytosol. malate decarboxylating oxidoreductase (decarboxylating) (EC 1.1.1.83), encoded by ECN1_RS14040 and ECN1_RS14040.
- Acetoacetyl-CoA + proton + Nicotinamide adenine dinucleotide phosphate - reduced → (S)-3-hydroxybutanoyl-CoA(4-) + Nicotinamide adenine dinucleotide phosphate in the cytosol. acetoacetyl-CoA reductase reversible, encoded by WP_000982270.1 or WP_000982270.1.
- (S)-3-hydroxybutanoyl-CoA(4-) ⇌ (R)-3-hydroxybutanoyl-CoA(4-) in the cytosol. (S)-3-Hydroxybutanoyl-coa[c] 3-epimerase (EC 5.1.2.3), encoded by (ECN1_RS03700 or ECN1_RS10800) or (ECN1_RS03700 or ECN1_RS10800).
- Water + Nicotinamide adenine dinucleotide + Succinic semialdehyde ⇌ 2 proton + Nicotinamide adenine dinucleotide - reduced + Succinate in the cytosol. succinate-semialdehyde dehydrogenase (NAD), reversible (EC 1.2.1.16, 1.2.1.24), encoded by ECN1_RS15225 or WP_000450584.1.
- Water + Nicotinamide adenine dinucleotide phosphate + Succinic semialdehyde ⇌ 2 proton + Nicotinamide adenine dinucleotide phosphate - reduced + Succinate in the cytosol. succinate-semialdehyde dehydrogenase (NADP), reversible (EC 1.2.1.16), encoded by ECN1_RS09365.

Genes: WP_000106754.1, WP_001817039.1, ECN1_RS03700, ECN1_RS10800, ECN1_RS14525, ECN1_RS20925, WP_072141625.1, ECN1_RS14040, WP_000982270.1, ECN1_RS15225, WP_000450584.1, ECN1_RS09365